Pathway: Nucleotide metabolism - Sporomusa termitida
KEGG pathway sted01232
Organism: Sporomusa termitida (Prokaryotes > Bacteria > other Bacillota > Sporomusa)
Derived from the reference map by orthology, which does not show that the pathway is active here.
Class: Pathway map

Guanine ribonucleotide biosynthesis, IMP => GDP,GTP (module M00050, complete in this genome):
Step 1: IMP => Xanthosine 5'-phosphate. IMP + NAD+ + H2O <=> Xanthosine 5'-phosphate + NADH + H+ (R01130, EC 1.1.1.205). Catalysed by IMP dehydrogenase: guaB_1 (SPTER_19790).
Step 2: Xanthosine 5'-phosphate => GMP. ATP + Xanthosine 5'-phosphate + Ammonia <=> AMP + Diphosphate + GMP (R01230, EC 6.3.5.2). Catalysed by GMP synthase (glutamine-hydrolysing): guaA (SPTER_08700). Alternatively: ATP + Xanthosine 5'-phosphate + L-Glutamine + H2O <=> AMP + Diphosphate + GMP + L-Glutamate (R01231, EC 6.3.5.2). Catalysed by GMP synthase (glutamine-hydrolysing): guaA.
Step 3: GMP <=> GDP. ATP + GMP <=> ADP + GDP (R00332, EC 2.7.4.8). Catalysed by guanylate kinase: gmk_1 (SPTER_20140), gmk_2 (SPTER_42750).
Step 4: GDP <=> GTP. ATP + GDP <=> ADP + GTP (R00330, EC 2.7.4.6). Catalysed by nucleoside-diphosphate kinase: ndk (SPTER_20470).

Pyrimidine ribonucleotide biosynthesis, UMP => UDP/UTP,CDP/CTP (module M00052, complete in this genome):
Step 1: UMP <=> UDP. ATP + UMP <=> ADP + UDP (R00158, EC 2.7.4.22). Catalysed by uridylate kinase: pyrH (SPTER_18520).
Step 2: UDP <=> UTP. ATP + UDP <=> ADP + UTP (R00156, EC 2.7.4.6). Catalysed by nucleoside-diphosphate kinase: ndk.
Step 3: UTP => CTP. ATP + UTP + Ammonia <=> ADP + Orthophosphate + CTP (R00571, EC 6.3.4.2). Catalysed by CTP synthase: pyrG (SPTER_48070). Alternatively: ATP + UTP + L-Glutamine + H2O <=> ADP + Orthophosphate + CTP + L-Glutamate (R00573, EC 6.3.4.2). Catalysed by CTP synthase: pyrG.
Step 4: CTP <=> CDP. ATP + CDP <=> ADP + CTP (R00570, EC 2.7.4.6). Catalysed by nucleoside-diphosphate kinase: ndk.

Adenine ribonucleotide biosynthesis, IMP => ADP,ATP (module M00049, complete in this genome):
Step 1: IMP => N6-(1,2-Dicarboxyethyl)-AMP. GTP + IMP + L-Aspartate <=> GDP + Orthophosphate + N6-(1,2-Dicarboxyethyl)-AMP (R01135, EC 6.3.4.4). Catalysed by adenylosuccinate synthase: purA (SPTER_45110).
Step 2: N6-(1,2-Dicarboxyethyl)-AMP => AMP. N6-(1,2-Dicarboxyethyl)-AMP <=> Fumarate + AMP (R01083, EC 4.3.2.2). Catalysed by adenylosuccinate lyase: purB (SPTER_45120).
Step 3: AMP <=> ADP. ATP + AMP <=> 2 ADP (R00127, EC 2.7.4.3). Catalysed by adenylate kinase: adk (SPTER_00790).
Step 4: ADP <=> ATP. ATP + NDP <=> ADP + Nucleoside triphosphate (R00331, EC 2.7.4.6). Catalysed by nucleoside-diphosphate kinase: ndk.

Deoxyribonucleotide biosynthesis, ADP/GDP/CDP/UDP => dATP/dGTP/dCTP/dUTP (module M00053, partly present):
Step 1: ADP => dADP. dADP + Thioredoxin disulfide + H2O <=> Thioredoxin + ADP (R02017, EC 1.17.4.1). Catalysed by ribonucleoside-diphosphate reductase alpha chain: SPTER_02300.
Step 2: dADP <=> dATP. ATP + dADP <=> ADP + dATP (R01137, EC 2.7.4.6). Catalysed by nucleoside-diphosphate kinase: ndk.
Step 3: New starting compound: GDP => dGDP. dGDP + Thioredoxin disulfide + H2O <=> GDP + Thioredoxin (R02019, EC 1.17.4.1). Catalysed by ribonucleoside-diphosphate reductase alpha chain: SPTER_02300.
Step 4: dGDP <=> dGTP. ATP + dGDP <=> ADP + dGTP (R01857, EC 2.7.4.6). Catalysed by nucleoside-diphosphate kinase: ndk.
Step 5: New starting compound: CDP => dCDP. dCDP + Thioredoxin disulfide + H2O <=> Thioredoxin + CDP (R02024, EC 1.17.4.1). Catalysed by ribonucleoside-diphosphate reductase alpha chain: SPTER_02300.
Step 6: dCDP <=> dCTP. ATP + dCDP <=> ADP + dCTP (R02326, EC 2.7.4.6). Catalysed by nucleoside-diphosphate kinase: ndk.
Step 7: New starting compound: UDP <=> dUDP. dUDP + Thioredoxin disulfide + H2O <=> Thioredoxin + UDP (R02018, EC 1.17.4.1). Catalysed by ribonucleoside-diphosphate reductase alpha chain: SPTER_02300.
Step 8: dUDP <=> dUTP. ATP + dUDP <=> ADP + dUTP (R02331, EC 2.7.4.6). Catalysed by nucleoside-diphosphate kinase: ndk.

Pyrimidine deoxyribonucleotide biosynthesis, UDP => dTTP (module M00938, partly present):
Step 1: UDP <=> dUDP. Reaction R02018 (SPTER_02300), as in step 7 of module M00053.
Step 2: dUDP <=> dUTP. Reaction R02331 (ndk), as in step 8 of module M00053.
Step 3: dUTP => dUMP. dUTP + H2O <=> dUMP + Diphosphate (R02100, EC 3.6.1.23). Catalysed by dUTP diphosphatase: dut (SPTER_18790).
Step 4: dUMP => dTMP. 5,10-Methylenetetrahydrofolate + dUMP + NADPH + H+ <=> Tetrahydrofolate + dTMP + NADP+ (R06613, EC 2.1.1.148). Catalysed by thymidylate synthase (FAD): thyX (SPTER_00260).
Step 5: dTMP => dTDP. ATP + dTMP <=> ADP + dTDP (R02094, EC 2.7.4.9). Catalysed by dTMP kinase: tmk (SPTER_47420).
Step 6: dTDP <=> dTTP. ATP + dTDP <=> ADP + dTTP (R02093, EC 2.7.4.6). Catalysed by nucleoside-diphosphate kinase: ndk.

Adenine ribonucleotide degradation, AMP => Urate (module M00958, partly present):
Step 1: AMP => IMP. Reaction R00181. No gene is listed for this step.
Step 2: IMP => Inosine. IMP + H2O <=> Inosine + Orthophosphate (R01126, EC 3.1.3.5). Catalysed by 5'/3'-nucleotidase: surE (SPTER_19700).
Step 3: From the substrate of step 1: AMP => Adenosine. AMP + H2O <=> Adenosine + Orthophosphate (R00183, EC 3.1.3.5). Catalysed by 5'/3'-nucleotidase: surE.
Step 4: Adenosine => Inosine. Adenosine + H2O <=> Inosine + Ammonia (R01560, EC 3.5.4.4). Catalysed by purine-nucleoside/S-methyl-5'-thioadenosine phosphorylase / adenosine deaminase: SPTER_20440.
Step 5: Inosine <=> Hypoxanthine. Inosine + Orthophosphate <=> Hypoxanthine + alpha-D-Ribose 1-phosphate (R01863, EC 2.4.2.1). Catalysed by purine-nucleoside/S-methyl-5'-thioadenosine phosphorylase / adenosine deaminase: SPTER_20440; purine/pyrimidine-nucleoside phosphorylase: ppnP (SPTER_47400).
Step 6: Hypoxanthine => Xanthine. Hypoxanthine + NAD+ + H2O <=> Xanthine + NADH + H+ (R01768, EC 1.17.1.4). Catalysed by xanthine dehydrogenase FAD-binding subunit: ndhF_1 (SPTER_36110).
Step 7: Xanthine => Urate. Xanthine + NAD+ + H2O <=> Urate + NADH + H+ (R02103, EC 1.17.1.4). Catalysed by xanthine dehydrogenase FAD-binding subunit: ndhF_1.

Guanine ribonucleotide degradation, GMP => Urate (module M00959, partly present):
Step 1: GMP => Guanosine. GMP + H2O <=> Guanosine + Orthophosphate (R01227, EC 3.1.3.5). Catalysed by 5'/3'-nucleotidase: surE.
Step 2: Guanosine <=> Guanine. Guanosine + Orthophosphate <=> Guanine + alpha-D-Ribose 1-phosphate (R02147, EC 2.4.2.1). Catalysed by purine-nucleoside/S-methyl-5'-thioadenosine phosphorylase / adenosine deaminase: SPTER_20440; purine/pyrimidine-nucleoside phosphorylase: ppnP.
Step 3: Guanine => Xanthine. Guanine + H2O <=> Xanthine + Ammonia (R01676, EC 3.5.4.3). Catalysed by guanine deaminase: guaD (SPTER_36090).
Step 4: Xanthine => Urate. Reaction R02103 (ndhF_1), as in step 7 of module M00958.

Further reactions:
Adenine <=> AMP. AMP + Diphosphate <=> Adenine + 5-Phospho-alpha-D-ribose 1-diphosphate (R00190, EC 2.4.2.7). Catalysed by adenine phosphoribosyltransferase: apt (SPTER_21840).
Hypoxanthine => IMP. IMP + Diphosphate <=> Hypoxanthine + 5-Phospho-alpha-D-ribose 1-diphosphate (R01132, EC 2.4.2.8). Catalysed by hypoxanthine phosphoribosyltransferase: hpt (SPTER_48500).
dGTP => Deoxyguanosine. dGTP + H2O <=> Deoxyguanosine + Triphosphate (R01856, EC 3.1.5.1). Catalysed by dGTPase: SPTER_22620.
dGMP => Deoxyguanosine. dGMP + H2O <=> Deoxyguanosine + Orthophosphate (R01968, EC 3.1.3.5). Catalysed by 5'/3'-nucleotidase: surE.
Guanine => GMP. GMP + Diphosphate <=> Guanine + 5-Phospho-alpha-D-ribose 1-diphosphate (R01229, EC 2.4.2.22, 2.4.2.8). Catalysed by hypoxanthine phosphoribosyltransferase: hpt; xanthine phosphoribosyltransferase: xpt (SPTER_37520).
dGMP <=> dGDP. ATP + dGMP <=> ADP + dGDP (R02090, EC 2.7.4.8). Catalysed by guanylate kinase: gmk_1, gmk_2.
Uracil => UMP. UMP + Diphosphate <=> Uracil + 5-Phospho-alpha-D-ribose 1-diphosphate (R00966, EC 2.4.2.9). Catalysed by uracil phosphoribosyltransferase: upp (SPTER_35430); pyrimidine operon attenuation protein / uracil phosphoribosyltransferase: pyrR (SPTER_20210).
UMP => Uridine. UMP + H2O <=> Uridine + Orthophosphate (R00963, EC 3.1.3.5). Catalysed by 5'/3'-nucleotidase: surE.
Uridine => UMP. ATP + Uridine <=> ADP + UMP (R00964, EC 2.7.1.48). Catalysed by uridine kinase: udk (SPTER_24650).
Uridine => UMP. GTP + Uridine <=> GDP + UMP (R00968, EC 2.7.1.48). Catalysed by uridine kinase: udk.
Uridine <=> Uracil. Uridine + Orthophosphate <=> Uracil + alpha-D-Ribose 1-phosphate (R01876, EC 2.4.2.2). Catalysed by pyrimidine-nucleoside phosphorylase: pdp (SPTER_21150); purine/pyrimidine-nucleoside phosphorylase: ppnP.
CMP => Cytidine. CMP + H2O <=> Cytidine + Orthophosphate (R00511, EC 3.1.3.5). Catalysed by 5'/3'-nucleotidase: surE.
Cytidine => CMP. ATP + Cytidine <=> ADP + CMP (R00513, EC 2.7.1.48). Catalysed by uridine kinase: udk.
CMP <=> CDP. ATP + CMP <=> ADP + CDP (R00512, EC 2.7.4.25). Catalysed by CMP/dCMP kinase: cmk (SPTER_20830).
Cytidine => CMP. GTP + Cytidine <=> GDP + CMP (R00517, EC 2.7.1.48). Catalysed by uridine kinase: udk.
Cytidine => Uridine. Cytidine + H2O <=> Uridine + Ammonia (R01878, EC 3.5.4.5). Catalysed by cytidine deaminase: cdd (SPTER_22750).
Cytidine <=> Cytosine. Cytidine + Orthophosphate <=> Cytosine + alpha-D-Ribose 1-phosphate (R02296, EC 2.4.2.2). Catalysed by pyrimidine-nucleoside phosphorylase: pdp; purine/pyrimidine-nucleoside phosphorylase: ppnP.
dCMP => dUMP. dCMP + H2O <=> dUMP + Ammonia (R01663, EC 3.5.4.12). Catalysed by dCMP deaminase: SPTER_35420.
dUMP => dUDP. ATP + dUMP <=> ADP + dUDP (R02098, EC 2.7.4.9). Catalysed by dTMP kinase: tmk.
dUMP => Deoxyuridine. dUMP + H2O <=> Deoxyuridine + Orthophosphate (R02102, EC 3.1.3.5). Catalysed by 5'/3'-nucleotidase: surE.
dCMP => Deoxycytidine. dCMP + H2O <=> Deoxycytidine + Orthophosphate (R01664, EC 3.1.3.5). Catalysed by 5'/3'-nucleotidase: surE.
dCMP <=> dCDP. ATP + dCMP <=> ADP + dCDP (R01665, EC 2.7.4.25). Catalysed by CMP/dCMP kinase: cmk.
Deoxycytidine => Deoxyuridine. Deoxycytidine + H2O <=> Deoxyuridine + Ammonia (R02485, EC 3.5.4.5). Catalysed by cytidine deaminase: cdd.
dTMP => Thymidine. dTMP + H2O <=> Thymidine + Orthophosphate (R01569, EC 3.1.3.5). Catalysed by 5'/3'-nucleotidase: surE.
Thymidine <=> Thymine. Thymidine + Orthophosphate <=> Thymine + 2-Deoxy-D-ribose 1-phosphate (R01570, EC 2.4.2.2). Catalysed by pyrimidine-nucleoside phosphorylase: pdp; purine/pyrimidine-nucleoside phosphorylase: ppnP.
dTTP => dTMP. dTTP + H2O <=> dTMP + Diphosphate (R11323, EC 3.6.1.-). Catalysed by nucleoside triphosphate pyrophosphatase: maf (SPTER_14340).
Adenosine <=> Adenine. Adenosine + Orthophosphate <=> Adenine + alpha-D-Ribose 1-phosphate (R01561, EC 2.4.2.1). Catalysed by purine-nucleoside/S-methyl-5'-thioadenosine phosphorylase / adenosine deaminase: SPTER_20440; purine/pyrimidine-nucleoside phosphorylase: ppnP.
Xanthine => Xanthosine 5'-phosphate. Xanthosine 5'-phosphate + Diphosphate <=> Xanthine + 5-Phospho-alpha-D-ribose 1-diphosphate (R02142, EC 2.4.2.22, 2.4.2.8). Catalysed by hypoxanthine phosphoribosyltransferase: hpt; xanthine phosphoribosyltransferase: xpt.
Xanthosine 5'-phosphate => Xanthosine. Xanthosine 5'-phosphate + H2O <=> Xanthosine + Orthophosphate (R02719, EC 3.1.3.5). Catalysed by 5'/3'-nucleotidase: surE.
Xanthosine <=> Xanthine. Xanthosine + Orthophosphate <=> Xanthine + alpha-D-Ribose 1-phosphate (R02297, EC 2.4.2.1). Catalysed by purine/pyrimidine-nucleoside phosphorylase: ppnP.
ATP => dATP. ATP + Formate <=> dATP + CO2 + H2O (R11634, EC 1.1.98.6). Catalysed by ribonucleoside-triphosphate reductase (formate): nrdD (SPTER_17230).
GTP => dGTP. GTP + Formate <=> dGTP + CO2 + H2O (R11633, EC 1.1.98.6). Catalysed by ribonucleoside-triphosphate reductase (formate): nrdD.
UTP => UMP. UTP + H2O <=> UMP + Diphosphate (R00662, EC 3.6.1.-). Catalysed by nucleoside triphosphate pyrophosphatase: maf.
UTP => dUTP. UTP + Formate <=> dUTP + CO2 + H2O (R11635, EC 1.1.98.6). Catalysed by ribonucleoside-triphosphate reductase (formate): nrdD.
CTP => CMP. CTP + H2O <=> CMP + Diphosphate (R00515, EC 3.6.1.-). Catalysed by nucleoside triphosphate pyrophosphatase: maf.
CTP => dCTP. CTP + Formate <=> dCTP + CO2 + H2O (R11636, EC 1.1.98.6). Catalysed by ribonucleoside-triphosphate reductase (formate): nrdD.
XTP => Xanthosine 5'-phosphate. XTP + H2O <=> Xanthosine 5'-phosphate + Diphosphate (R02720, EC 3.6.1.66). Catalysed by XTP/dITP diphosphohydrolase: rdgB (SPTER_10620).
dIDP <=> dITP. ATP + dIDP <=> ADP + dITP (R03530, EC 2.7.4.6). Catalysed by nucleoside-diphosphate kinase: ndk.
dITP => 2'-Deoxyinosine 5'-phosphate. dITP + H2O <=> 2'-Deoxyinosine 5'-phosphate + Diphosphate (R03531, EC 3.6.1.66). Catalysed by XTP/dITP diphosphohydrolase: rdgB.
2'-Deoxyinosine 5'-phosphate => Deoxyinosine. 2'-Deoxyinosine 5'-phosphate + H2O <=> Deoxyinosine + Orthophosphate (R12958, EC 3.1.3.5). Catalysed by 5'/3'-nucleotidase: surE.
IDP <=> ITP. ATP + IDP <=> ADP + ITP (R00722, EC 2.7.4.6). Catalysed by nucleoside-diphosphate kinase: ndk.
dAMP <=> dADP. ATP + dAMP <=> ADP + dADP (R01547, EC 2.7.4.3). Catalysed by adenylate kinase: adk.
dAMP => Deoxyadenosine. dAMP + H2O <=> Deoxyadenosine + Orthophosphate (R02088, EC 3.1.3.5). Catalysed by 5'/3'-nucleotidase: surE.

Modules complete in this genome:
Adenine ribonucleotide biosynthesis, IMP => ADP,ATP (M00049)
Guanine ribonucleotide biosynthesis, IMP => GDP,GTP (M00050)
Pyrimidine ribonucleotide biosynthesis, UMP => UDP/UTP,CDP/CTP (M00052)
